M. tuberculosis iNJ661 (zakandrewking/Theseus): Pentose Phosphate Pathway
Organism: Mycobacterium tuberculosis H37Rv
11 reactions and 12 genes.

1. deoxyribose-phosphate aldolase, EC 4.1.2.4
   2-Deoxy-D-ribose 5-phosphate => Acetaldehyde + Glyceraldehyde 3-phosphate  (cytosol)
   Genes: deoC [Rv0478]

2. transaldolase, EC 2.2.1.2
   Glyceraldehyde 3-phosphate + Sedoheptulose 7-phosphate <=> D-Erythrose 4-phosphate + D-Fructose 6-phosphate  (cytosol)
   Genes: tal [Rv1448c]

3. transketolase, EC 2.2.1.1
   D-Erythrose 4-phosphate + D-Xylulose 5-phosphate <=> D-Fructose 6-phosphate + Glyceraldehyde 3-phosphate  (cytosol)
   Genes: tkt [Rv1449c]

4. transketolase, EC 2.2.1.1
   alpha-D-Ribose 5-phosphate + D-Xylulose 5-phosphate <=> Glyceraldehyde 3-phosphate + Sedoheptulose 7-phosphate  (cytosol)
   Genes: tkt [Rv1449c]

5. glucose 6-phosphate dehydrogenase, EC 1.1.1.49
   D-Glucose 6-phosphate + Nicotinamide adenine dinucleotide phosphate => 6-phospho-D-glucono-1,5-lactone + H+ + Nicotinamide adenine dinucleotide phosphate - reduced  (cytosol)
   Genes: (zwf2 [Rv1447c]) or (zwf1 [Rv1121])

6. _6-phosphogluconolactonase, EC 3.1.1.31
   6-phospho-D-glucono-1,5-lactone + H2O => 6-Phospho-D-gluconate + H+  (cytosol)
   Genes: devB [Rv1445c]

7. phosphogluconate dehydrogenase, EC 1.1.1.44
   6-Phospho-D-gluconate + Nicotinamide adenine dinucleotide phosphate => CO2 + Nicotinamide adenine dinucleotide phosphate - reduced + D-Ribulose 5-phosphate  (cytosol)
   Genes: (gnd1 [Rv1844c]) or (gnd2 [Rv1122])

8. ribulose 5-phosphate 3-epimerase, EC 5.1.3.1
   D-Ribulose 5-phosphate <=> D-Xylulose 5-phosphate  (cytosol)
   Genes: rpe [Rv1408]

9. ribose-5-phosphate isomerase, EC 5.3.1.6
   alpha-D-Ribose 5-phosphate <=> D-Ribulose 5-phosphate  (cytosol)
   Genes: rpiB [Rv2465c]

10. ribokinase, EC 2.7.1.15
   ATP + D-Ribose => ADP + H+ + alpha-D-Ribose 5-phosphate  (cytosol)
   Genes: rbsK [Rv2436]

11. phosphoribosylpyrophosphate synthetase, EC 2.7.6.1
   ATP + alpha-D-Ribose 5-phosphate <=> AMP + H+ + 5-Phospho-alpha-D-ribose 1-diphosphate  (cytosol)
   Genes: prsA [Rv1017c]

Genes: deoC, zwf2, zwf1, gnd1, gnd2, devB, prsA, rbsK, rpe, rpiB, tal, tkt